One subsystem of blankName (saracardoso/Metabolic_Models), a genome-scale metabolic model of Homo sapiens: 33 reactions and 47 genes.

reaction | equation | compartment | EC | gene rule | PMID
MAR01568 | acetaldehyde + H2O + NAD+ → acetate + 2 H+ + NADH | cytosol | 1.2.1.4, 1.2.1.5 | ALDH3B1 or ALDH3A1 or ALDH3B2 or ALDH1A3 | 11790142, 2060039, 2549038, 4387261, 8155713, 8328987 Closed in the default model.
MAR04087 | malate + NAD+ → CO2 + NADH + pyruvate | mitochondria | 1.1.1.38, 1.1.1.39 | ME2 or ME3 | 15989682, 16171388, 4407365, 4778267, 7757881, 8106447 Closed in the default model.
MAR04143 | ATP + HCO3- + pyruvate → ADP + H+ + OAA + Pi | mitochondria | 6.4.1.1 | PC | 12437512, 7918683
MAR04103 | GTP + OAA → CO2 + GDP + PEP | mitochondria | 4.1.1.32 | PCK2 | 11851336, 14505680, 728402, 8325643, 8645161
MAR04280 | H+ + NADH + pyruvate ⇌ L-lactate + NAD+ | mitochondria | 1.1.1.27 | LDHB or LDHA or UEVLD or LDHC or LDHAL6A or LDHAL6B | 12042361, 17045662, 7449128, 9927705, 18253497
MAR04089 | malate + NADP+ → CO2 + NADPH + pyruvate | cytosol | 1.1.1.38, 1.1.1.40 | RWDD2A or ME1 | 15989682, 16171388, 1935931, 4407365, 4778267, 7757881, 8106447 Closed in the default model.
MAR08512 | D-lactate + NAD+ ⇌ H+ + NADH + pyruvate | cytosol | 1.1.2.4 | LDHD | -
MAR04091 | malate + NADP+ → CO2 + NADPH + pyruvate | mitochondria | 1.1.1.38, 1.1.1.40 | ME2 or ME3 | 15989682, 16171388, 1935931, 4407365, 4778267, 7757881, 8106447 Closed in the default model.
MAR04093 | acetyl-CoA + H2O → acetate + CoA + H+ | cytosol | 3.1.2.1 | ACOT12 | 11322891, 12545200, 16951743, 34392, 6151837, 7696329 Closed in the default model.
MAR04095 | acetyl-CoA + H2O → acetate + CoA + H+ | mitochondria | 3.1.2.1 | ACOT12 | 11322891, 12545200, 16951743, 34392, 6151837, 7696329 Closed in the default model.
MAR04101 | GTP + OAA → CO2 + GDP + PEP | cytosol | 4.1.1.32 | PCK1 | 11851336, 14505680, 728402, 8325643, 8645161
MAR04193 | CDP + H+ + PEP → CTP + pyruvate | cytosol | 2.7.1.40 | PKM or PKLR | 1009117, 7154942 Closed in the default model.
MAR08498 | acetone + H+ + NADPH + O2 → H2O + hydroxyacetone + NADP+ | cytosol | - | CYP2E1 | - Closed in the default model.
MAR08499 | H+ + hydroxyacetone + NADPH + O2 → 2 H2O + methylglyoxal + NADP+ | cytosol | - | CYP2E1 | - Closed in the default model.
MAR03853 | GSH + methylglyoxal → (R)-S-lactoylglutathione | cytosol | 4.4.1.5 | GLO1 or GLOD4 | -
MAR03857 | (R)-S-lactoylglutathione + H2O → D-lactate + GSH + H+ | cytosol | 3.1.2.6 | HAGH or HAGHL | -
MAR03859 | D-lactate [cytosol] + 2 ferricytochrome C [mitochondria] → 2 ferrocytochrome C [mitochondria] + 2 H+ [cytosol] + pyruvate [cytosol] | several | 1.1.2.4 | LDHD or CYB5D1 | - Closed in the default model.
MAR08502 | (R)-S-lactoylglutathione + H+ + NADH → D-lactaldehyde + GSH + NAD+ | cytosol | 1.1.1.1 | ADHFE1 or ADH6 or ADH1A or ADH7 or ADH1B or ADH5 or ADH4 or ADH1C | - Closed in the default model.
MAR08504 | D-lactaldehyde + H2O + NAD+ → D-lactate + 2 H+ + NADH | cytosol | 1.2.1.3 | ALDH3A2 or ALDH2 or ALDH1B1 or ALDH9A1 or ALDH7A1 | -
MAR08509 | D-lactaldehyde + H+ + NADPH → NADP+ + propane-1,2-diol | cytosol | 1.1.1.21, 1.1.1.2 | AKR7A2 or AKR1B1 or AKR1A1 | -
MAR08507 | NAD+ + propane-1,2-diol → D-lactaldehyde + H+ + NADH | cytosol | - | ADHFE1 or ADH6 or PTGR3 or ADH1A or ADH7 or ADH1B or ADH5 or ADH4 or ADH1C | - Closed in the default model.
MAR08508 | NAD+ + propane-1,2-diol → H+ + lactaldehyde + NADH | cytosol | - | ADHFE1 or ADH6 or PTGR3 or ADH1A or ADH7 or ADH1B or ADH5 or ADH4 or ADH1C | - Closed in the default model.
MAR03855 | H+ + lactaldehyde + NADPH → NADP+ + propane-1,2-diol | cytosol | 1.1.1.21 | AKR1B1 or AKR1B10 | - Closed in the default model.
MAR08503 | H2O + lactaldehyde + NAD+ → 2 H+ + L-lactate + NADH | cytosol | 1.2.1.4, 1.2.1.5 | ALDH3B1 or ALDH3A2 or ALDH3A1 or ALDH3B2 or ALDH9A1 or ALDH7A1 or ALDH1A3 | - Closed in the default model.
MAR08514 | 2 ferricytochrome C [mitochondria] + L-lactate [cytosol] → 2 ferrocytochrome C [mitochondria] + 2 H+ [cytosol] + pyruvate [cytosol] | several | 1.1.2.4 | LDHD or CYB5D1 | - Closed in the default model.
MAR03854 | H+ + methylglyoxal + NADH → lactaldehyde + NAD+ | cytosol | 1.1.1.21 | AKR1B1 or AKR1B10 | - Closed in the default model.
MAR08497 | H+ + methylglyoxal + NADPH → hydroxyacetone + NADP+ | cytosol | 1.1.1.21, 1.1.1.2 | AKR7A2 or AKR1B1 or AKR1A1 | -
MAR08500 | H+ + hydroxyacetone + NADPH → NADP+ + propane-1,2-diol | cytosol | 1.1.1.21, 1.1.1.2 | AKR7A2 or AKR1B1 or AKR1A1 | -
MAR08501 | H+ + methylglyoxal + NADPH → D-lactaldehyde + NADP+ | cytosol | 1.1.1.79, 1.1.1.81 | GRHPR | -
MAR08506 | H2O + lactaldehyde + NAD+ → 2 H+ + L-lactate + NADH | mitochondria | 1.2.1.3 | ALDH3A2 or ALDH2 or ALDH1B1 or ALDH9A1 or ALDH7A1 | - Closed in the default model.
MAR08511 | (R)-S-lactoylglutathione + H2O → D-lactate + GSH + H+ | mitochondria | 3.1.2.6 | HAGH or HAGHL | -
MAR08516 | DHAP → methylglyoxal + Pi | cytosol | - | AUH | -
MAR08517 | GAP → methylglyoxal + Pi | cytosol | 4.2.3.3 | - | - Closed in the default model.

Genes: ALDH3B1, ALDH3A1, ALDH3B2, ALDH1A3, GLO1, GLOD4, AKR1B1, AKR1B10, HAGH, HAGHL, LDHD, CYB5D1, ME2, ME3, RWDD2A, ME1, ACOT12, PCK1, PCK2, PC, PKM, PKLR, AKR7A2, AKR1A1, CYP2E1, GRHPR, ADHFE1, ADH6, ADH1A, ADH7, ADH1B, ADH5, ADH4, ADH1C, ALDH3A2, ALDH9A1, ALDH7A1, ALDH2, ALDH1B1, PTGR3, AUH, LDHB, LDHA, UEVLD, LDHC, LDHAL6A, LDHAL6B

Subsystem: Pyruvate metabolism